Reactions with no subsystem in an organism or community that the file does not name (part 14 of 14)
Subsystem of pairedModel_1A01_Kbase.sbml_I3M17_Kbase (ashi198/FBA_analysis), a genome-scale metabolic model of an organism or community that the file does not name. It holds 2110 reactions.

- H2O + Inositol 3 phosphate → Phosphate + L Inositol in the cytosol_0. 1D myo Inositol 3 phosphate phosphohydrolase, no gene assigned. PROTEIN_ASSOCIATION:(I3M17.fsa_assembly.RAST.CDS.2240 or I3M17.fsa_assembly.RAST.CDS.284)
- D Galacturonate ⇌ D Tagaturonate in the cytosol_0. D Galacturonate aldose ketose isomerase, no gene assigned. PROTEIN_ASSOCIATION:I3M17.fsa_assembly.RAST.CDS.2847
- galacturonate ⇌ D Tagaturonate in the cytosol_0. D Galacturonate aldose ketose isomerase, no gene assigned. PROTEIN_ASSOCIATION:I3M17.fsa_assembly.RAST.CDS.2847
- 15 methyl 3 hydroxy hexa decanoyl ACP ⇌ H2O + 15 methyl trans hexa dec 2 enoyl ACP in the cytosol_0. 15 methyl 3 hydroxy hexa decanoyl ACP hydro lyase, no gene assigned. PROTEIN_ASSOCIATION:(I3M17.fsa_assembly.RAST.CDS.2049 or I3M17.fsa_assembly.RAST.CDS.1107)
- 24 UDP glucose + Myristoyllipoteichoic acid n24 linked unsubstituted ⇌ 24 UDP + Myristoyllipoteichoic acid n24 linked glucose substituted in the cytosol_0. myristoyl lipoteichoic acid synthesis n24 linked glucose substituted, no gene assigned. PROTEIN_ASSOCIATION:I3M17.fsa_assembly.RAST.CDS.2155
- CoA + ATP + fa12 → PPi + AMP + fa12coa in the cytosol_0. FACOAL170anteiso, no gene assigned. PROTEIN_ASSOCIATION:I3M17.fsa_assembly.RAST.CDS.1961
- UDP glucose ⇌ UDP galactose in the cytosol_0. UDP glucose 4 epimerase, no gene assigned. PROTEIN_ASSOCIATION:(I3M17.fsa_assembly.RAST.CDS.5238 or I3M17.fsa_assembly.RAST.CDS.5222 or I3M17.fsa_assembly.RAST.CDS.4972 or I3M17.fsa_assembly.RAST.CDS.3242 or I3M17.fsa_assembly.RAST.CDS.2732 or I3M17.fsa_assembly.RAST.CDS.4575)
- H2O + 2 Hydroxy 6 oxonona 2 4 diene 1 9 dioate → H plus + Succinate + Oxopent 4 enoate in the cytosol_0. 2 Hydroxy 6 oxonona 2 4 diene 1 9 dioate succinylhydrolase, no gene assigned. PROTEIN_ASSOCIATION:I3M17.fsa_assembly.RAST.CDS.1035
- Lycopene ⇌ gamma Carotene in the cytosol_0. carotenoid beta end group lyase decyclizing, no gene assigned. PROTEIN_ASSOCIATION:I3M17.fsa_assembly.RAST.CDS.2652
- ATP + BIOT → PPi + Biotinyl 5 AMP in the cytosol_0. biotin CoA ligase AMP forming, no gene assigned. PROTEIN_ASSOCIATION:I3M17.fsa_assembly.RAST.CDS.1870
- D Glucarate → H2O + 5 Dehydro 4 deoxy D glucarate in the cytosol_0. D Glucarate hydro lyase, no gene assigned. PROTEIN_ASSOCIATION:I3M17.fsa_assembly.RAST.CDS.170
- ATP + 2 Dehydro 3 deoxy D galactonate → H plus + ADP + 2 Dehydro 3 deoxy D galactonate 6 phosphate in the cytosol_0. ATP 2 dehydro 3 deoxy galactonokinase, no gene assigned. PROTEIN_ASSOCIATION:I3M17.fsa_assembly.RAST.CDS.475
- ATP + Phosphate ⇌ PPi + ADP in the cytosol_0. polyphosphate kinase, no gene assigned. PROTEIN_ASSOCIATION:(I3M17.fsa_assembly.RAST.CDS.5100 or I3M17.fsa_assembly.RAST.CDS.4764)
- 2 H2O + O2 → 2 H2O2 in the cytosol_0. hydrogen peroxide hydrogen peroxide oxidoreductase, no gene assigned. PROTEIN_ASSOCIATION:(I3M17.fsa_assembly.RAST.CDS.4141 or I3M17.fsa_assembly.RAST.CDS.5243 or I3M17.fsa_assembly.RAST.CDS.3095)
- NAD + H2O + Imidazole acetaldehyde → 2 H plus + NADH + 4 Imidazoleacetate in the cytosol_0. Imidazole acetaldehyde NAD plus oxidoreductase, no gene assigned. PROTEIN_ASSOCIATION:(I3M17.fsa_assembly.RAST.CDS.785 or I3M17.fsa_assembly.RAST.CDS.3724 or I3M17.fsa_assembly.RAST.CDS.481)
- beta D Glucose 1 phosphate ⇌ beta D Glucose 6 phosphate in the cytosol_0. beta D Glucose 1 phosphate 1 6 phosphomutase, no gene assigned. PROTEIN_ASSOCIATION:I3M17.fsa_assembly.RAST.CDS.2884
- 2 ATP + CO2 + H2O + NH3 → 3 H plus + 2 ADP + Phosphate + Carbamoylphosphate in the cytosol_0. Carbon dioxide ammonia ligase ADP forming carbamate phosphorylating, no gene assigned. PROTEIN_ASSOCIATION:I3M17.fsa_assembly.RAST.CDS.465
- 45 UDP glucose + Prenol 45n teichoic acid ⇌ 45 UDP + Prenol 45n teichoic acid glucose substituted in the cytosol_0. Polyglycerol phosphate alpha glucosyltransferase, no gene assigned. PROTEIN_ASSOCIATION:I3M17.fsa_assembly.RAST.CDS.2155
- CoA + ATP + hexadecenoate → PPi + AMP + Hexadecenoyl CoA in the cytosol_0. fatty acid CoA ligase hexadecenoate peroxisomal, no gene assigned. PROTEIN_ASSOCIATION:I3M17.fsa_assembly.RAST.CDS.1961
- ATP + 1 Deoxy D xylulose → H plus + ADP + 1 deoxy D xylulose5 phosphate in the cytosol_0. RXN0 382c, no gene assigned. PROTEIN_ASSOCIATION:I3M17.fsa_assembly.RAST.CDS.4056
- H2O + 2 Hydroxy 6 ketononatrienedioate → H plus + Fumarate + Oxopent 4 enoate in the cytosol_0. R06789, no gene assigned. PROTEIN_ASSOCIATION:I3M17.fsa_assembly.RAST.CDS.1035
- 2 3 Dihydroxy 3 methylvalerate → H2O + 3MOP in the cytosol_0. 2 3 Dihydroxy 3 methylpentanoate hydro lyase, no gene assigned. PROTEIN_ASSOCIATION:I3M17.fsa_assembly.RAST.CDS.4745
- H2O + Inositol 4 phosphate → Phosphate + L Inositol in the cytosol_0. 1D myo Inositol 4 phosphate phosphohydrolase, no gene assigned. PROTEIN_ASSOCIATION:(I3M17.fsa_assembly.RAST.CDS.2240 or I3M17.fsa_assembly.RAST.CDS.284)
- H2O + Methacrylyl CoA ⇌ S 3 Hydroxyisobutyryl CoA in the cytosol_0. S 3 Hydroxyisobutyryl CoA hydro lyase, no gene assigned. PROTEIN_ASSOCIATION:I3M17.fsa_assembly.RAST.CDS.823
- H2O + ADPribose → 2 H plus + AMP + ribose 5 phosphate in the cytosol_0. ADP ribose ribophosphohydrolase, no gene assigned. PROTEIN_ASSOCIATION:(I3M17.fsa_assembly.RAST.CDS.806 or I3M17.fsa_assembly.RAST.CDS.4109)
- NADP + H2O + 2 5 Dioxopentanoate → 2 H plus + NADPH + 2 Oxoglutarate in the cytosol_0. 2 5 dioxopentanoate NADP plus 5 oxidoreductase, no gene assigned. PROTEIN_ASSOCIATION:I3M17.fsa_assembly.RAST.CDS.2296
- 2 methyl 3 hydroxy butyryl CoA ⇌ H2O + Tiglyl CoA in the cytosol_0. 2S 3S 3 Hydroxy 2 methylbutanoyl CoA hydro liase, no gene assigned. PROTEIN_ASSOCIATION:I3M17.fsa_assembly.RAST.CDS.823
- H2O + phosphoserine → L Serine + Phosphate in the cytosol_0. O phospho L serine phosphohydrolase, no gene assigned. PROTEIN_ASSOCIATION:I3M17.fsa_assembly.RAST.CDS.3114
- R 3 Hydroxyoctadecanoyl acyl carrierprotein ⇌ H2O + trans octadec 2 enoyl acyl carrier protein in the cytosol_0. 3 hydroxyacyl acyl carrier protein dehydratase n C18 0, no gene assigned. PROTEIN_ASSOCIATION:(I3M17.fsa_assembly.RAST.CDS.2049 or I3M17.fsa_assembly.RAST.CDS.1107)
- ATP + H2O + Co2 plus + Hydrogenobyrinate diamide → 2 H plus + ADP + Phosphate + CobIIyrinate diamide in the cytosol_0. hydrogenobyrinic acid a c diamide cobalt cobalt ligase ADP forming, no gene assigned. PROTEIN_ASSOCIATION:I3M17.fsa_assembly.RAST.CDS.277
- 10 methyl 3 hydroxy dodecanoyl ACP ⇌ H2O + 10 methyl trans dodec 2 enoyl ACP in the cytosol_0. 10 methyl 3 hydroxy dodecanoyl ACP hydro lyase, no gene assigned. PROTEIN_ASSOCIATION:(I3M17.fsa_assembly.RAST.CDS.2049 or I3M17.fsa_assembly.RAST.CDS.1107)
- ATP + Sulfate → PPi + APS in the cytosol_0. ATP sulfate adenylyltransferase, no gene assigned. PROTEIN_ASSOCIATION:(I3M17.fsa_assembly.RAST.CDS.4079 or I3M17.fsa_assembly.RAST.CDS.4078)
- D 3 Hydroxyhexanoyl acp ⇌ H2O + 2E Hexenoyl acp in the cytosol_0. 3R 3 Hydroxybutanoyl acyl carrier protein hydro lyase, no gene assigned. PROTEIN_ASSOCIATION:(I3M17.fsa_assembly.RAST.CDS.1107 or I3M17.fsa_assembly.RAST.CDS.2049)
- CoA + Propionyladenylate → H plus + AMP + Propionyl CoA in the cytosol_0. Propionyladenylate CoA propionyltransferase, no gene assigned. PROTEIN_ASSOCIATION:I3M17.fsa_assembly.RAST.CDS.2429
- H2O + 5 Hydroxyisourate → H plus + CO2 + R Allantoin in the cytosol_0. R06063, no gene assigned. PROTEIN_ASSOCIATION:Unknown
- NADH + 2 O2 + 2 NO → H plus + NAD + 2 Nitrate in the cytosol_0. nitric oxide NADPH2 oxygen oxidoreductase, no gene assigned. PROTEIN_ASSOCIATION:I3M17.fsa_assembly.RAST.CDS.1944
- CoA + ATP + Palmitate → PPi + H plus + AMP + Palmitoyl CoA in the cytosol_0. Palmitate CoA ligase AMP forming, no gene assigned. PROTEIN_ASSOCIATION:I3M17.fsa_assembly.RAST.CDS.1961
- S Hydroxyoctanoyl CoA ⇌ H2O + 2E Octenoyl CoA in the cytosol_0. S Hydroxyoctanoyl CoA hydro lyase, no gene assigned. PROTEIN_ASSOCIATION:I3M17.fsa_assembly.RAST.CDS.823
- ATP + GTP → 2 H plus + AMP + Guanosine 5 triphosphate 3 diphosphate in the cytosol_0. ATP GTP 3 diphosphotransferase, no gene assigned. PROTEIN_ASSOCIATION:I3M17.fsa_assembly.RAST.CDS.4907
- H2O + Glycerophosphoethanolamine → H plus + Glycerol 3 phosphate + Aminoethanol in the cytosol_0. sn Glycero 3 phosphoethanolamine glycerophosphohydrolase, no gene assigned. PROTEIN_ASSOCIATION:(I3M17.fsa_assembly.RAST.CDS.3989 or I3M17.fsa_assembly.RAST.CDS.1080 or I3M17.fsa_assembly.RAST.CDS.1231 or I3M17.fsa_assembly.RAST.CDS.1331)
- ATP → PPi + H plus + cAMP in the cytosol_0. ATP diphosphate lyase cyclizing 3 5 cyclic AMP forming, no gene assigned. PROTEIN_ASSOCIATION:(I3M17.fsa_assembly.RAST.CDS.1634 or I3M17.fsa_assembly.RAST.CDS.4765 or I3M17.fsa_assembly.RAST.CDS.1815 or I3M17.fsa_assembly.RAST.CDS.2367)
- H2O + 4 Phosphonooxy threonine → Phosphate + 4 Hydroxy L threonine in the cytosol_0. O Phospho 4 hydroxy L threonine phospho lyase adding water, no gene assigned. PROTEIN_ASSOCIATION:I3M17.fsa_assembly.RAST.CDS.921
- D Altronate → H2O + 2 keto 3 deoxygluconate in the cytosol_0. D altronate hydro lyase 2 dehydro 3 deoxy D gluconate forming, no gene assigned. PROTEIN_ASSOCIATION:I3M17.fsa_assembly.RAST.CDS.3641
- ATP + 2 keto 3 deoxygluconate → H plus + ADP + 2 Keto 3 deoxy 6 phosphogluconate in the cytosol_0. ATP 2 dehydro 3 deoxy D gluconate 6 phosphotransferase, no gene assigned. PROTEIN_ASSOCIATION:I3M17.fsa_assembly.RAST.CDS.126
- 2 Keto 3 deoxy 6 phosphogluconate → Pyruvate + Glyceraldehyde3 phosphate in the cytosol_0. 2 dehydro 3 deoxy D gluconate 6 phosphate D glyceraldehyde 3 phosphate lyase, no gene assigned. PROTEIN_ASSOCIATION:(I3M17.fsa_assembly.RAST.CDS.124 or I3M17.fsa_assembly.RAST.CDS.474)
- ATP + N Pantothenoylcysteine → H plus + ADP + R 4 Phosphopantothenoyl L cysteine in the cytosol_0. ATP pantothenate 4 phosphotransferase, no gene assigned. PROTEIN_ASSOCIATION:(I3M17.fsa_assembly.RAST.CDS.2251 or I3M17.fsa_assembly.RAST.CDS.2499)
- CoA + ATP + fa1 → PPi + AMP + fa1coa in the cytosol_0. FACOAL140ISO, no gene assigned. PROTEIN_ASSOCIATION:I3M17.fsa_assembly.RAST.CDS.1961
- 24 UDP glucose + Isotetradecanoyllipoteichoic acid n24 linked unsubstituted ⇌ 24 UDP + Isotetradecanoyllipoteichoic acid n24 linked glucose substituted in the cytosol_0. isotetradecanoyl lipoteichoic acid synthesis n24 linked glucose substituted, no gene assigned. PROTEIN_ASSOCIATION:I3M17.fsa_assembly.RAST.CDS.2155
- H2O + CELB → 2 D Glucose in the cytosol_0. cellobiose glucohydrolase, no gene assigned. PROTEIN_ASSOCIATION:I3M17.fsa_assembly.RAST.CDS.3659
- D 3 Hydroxydodecanoyl acp ⇌ H2O + 2E Dodecenoyl acp in the cytosol_0. 3R 3 Hydroxybutanoyl acyl carrier protein hydro lyase, no gene assigned. PROTEIN_ASSOCIATION:(I3M17.fsa_assembly.RAST.CDS.1107 or I3M17.fsa_assembly.RAST.CDS.2049)
- ATP + Cbl → Triphosphate + Calomide in the cytosol_0. ATP cobIalamin Co beta adenosyltransferase, no gene assigned. PROTEIN_ASSOCIATION:I3M17.fsa_assembly.RAST.CDS.2127
- H2O + Chitobiose → 2 N Acetyl D glucosamine in the cytosol_0. chitobiose N acetylglucosaminohydrolase, no gene assigned. PROTEIN_ASSOCIATION:(I3M17.fsa_assembly.RAST.CDS.1055 or I3M17.fsa_assembly.RAST.CDS.1768)
- NADPH + 2 O2 + 2 NO → H plus + NADP + 2 Nitrate in the cytosol_0. nitric oxide NADPH2 oxygen oxidoreductase, no gene assigned. PROTEIN_ASSOCIATION:I3M17.fsa_assembly.RAST.CDS.1944
- NADP + H2O + 4 Aminobutanal → 2 H plus + NADPH + GABA in the cytosol_0. 4 Aminobutyraldehyde NAD plus oxidoreductase, no gene assigned. PROTEIN_ASSOCIATION:(I3M17.fsa_assembly.RAST.CDS.785 or I3M17.fsa_assembly.RAST.CDS.3724 or I3M17.fsa_assembly.RAST.CDS.481)
- CoA + ATP + fa11 → PPi + AMP + fa11coa in the cytosol_0. FACOAL170ISO, no gene assigned. PROTEIN_ASSOCIATION:I3M17.fsa_assembly.RAST.CDS.1961
- H2O + GTP → H plus + Phosphate + GDP in the cytosol_0. GTP phosphohydrolase, no gene assigned. PROTEIN_ASSOCIATION:I3M17.fsa_assembly.RAST.CDS.2753
- 4 methyl 3 hydroxy hexanoyl ACP ⇌ H2O + 4 methyl trans hex 2 enoyl ACP in the cytosol_0. 4 methyl 3 hydroxy hexanoyl ACP hydro lyase, no gene assigned. PROTEIN_ASSOCIATION:(I3M17.fsa_assembly.RAST.CDS.1107 or I3M17.fsa_assembly.RAST.CDS.2049)
- NAD + H2O + 4 Aminobutanal → 2 H plus + NADH + GABA in the cytosol_0. 4 aminobutanal NAD plus 1 oxidoreductase, no gene assigned. PROTEIN_ASSOCIATION:(I3M17.fsa_assembly.RAST.CDS.3724 or I3M17.fsa_assembly.RAST.CDS.785 or I3M17.fsa_assembly.RAST.CDS.481)
- 24 UDP glucose + Isohexadecanoyllipoteichoic acid n24 linked unsubstituted ⇌ 24 UDP + Isohexadecanoyllipoteichoic acid n24 linked glucose substituted in the cytosol_0. isohexadecanoyl lipoteichoic acid synthesis n24 linked glucose substituted, no gene assigned. PROTEIN_ASSOCIATION:I3M17.fsa_assembly.RAST.CDS.2155
- CoA + ATP + fa3 → PPi + AMP + fa3coa in the cytosol_0. FACOAL150ISO, no gene assigned. PROTEIN_ASSOCIATION:I3M17.fsa_assembly.RAST.CDS.1961
- D Serine → NH3 + Pyruvate in the cytosol_0. D serine ammonia lyase, no gene assigned. PROTEIN_ASSOCIATION:I3M17.fsa_assembly.RAST.CDS.2222
- H2O + GTP → PPi + 2 H plus + GMP in the cytosol_0. GTP diphosphohydrolase diphosphate forming, no gene assigned. PROTEIN_ASSOCIATION:I3M17.fsa_assembly.RAST.CDS.2218
- R 3 hydroxypalmitoyl acyl carrierprotein ⇌ H2O + 2E Hexadecenoyl acp in the cytosol_0. 3R 3 Hydroxypalmitoyl acyl carrier protein hydro lyase, no gene assigned. PROTEIN_ASSOCIATION:(I3M17.fsa_assembly.RAST.CDS.2049 or I3M17.fsa_assembly.RAST.CDS.1107)
- H2O + three disacharide linked murein units tetrapeptide crosslinked tetrapeptide A2pm D ala tetrapeptide corsslinked tetrapeptide A2pm D ala middle of chain ⇌ three disacharide linked murein units tetrapeptide crosslinked tetrapeptide A2pm D ala one uncrosslinked tetrapaptide middle of chain in the cytosol_0. murein D D endopeptidase murein4px4px4p periplasm, no gene assigned. PROTEIN_ASSOCIATION:(I3M17.fsa_assembly.RAST.CDS.2069 or I3M17.fsa_assembly.RAST.CDS.4927 or I3M17.fsa_assembly.RAST.CDS.2746 or I3M17.fsa_assembly.RAST.CDS.3058 or I3M17.fsa_assembly.RAST.CDS.293)
- L Rhamnose ⇌ L Rhamnulose in the cytosol_0. L Rhamnose ketol isomerase, no gene assigned. PROTEIN_ASSOCIATION:I3M17.fsa_assembly.RAST.CDS.2456
- beta L Rhamnose ⇌ L Rhamnulose in the cytosol_0. L Rhamnose ketol isomerase, no gene assigned. PROTEIN_ASSOCIATION:I3M17.fsa_assembly.RAST.CDS.2456
- alpha L Rhamnose ⇌ L Rhamnulose in the cytosol_0. L Rhamnose ketol isomerase, no gene assigned. PROTEIN_ASSOCIATION:I3M17.fsa_assembly.RAST.CDS.2456
- S 3 Hydroxytetradecanoyl CoA ⇌ H2O + 2E Tetradecenoyl CoA in the cytosol_0. S 3 Hydroxytetradecanoyl CoA hydro lyase, no gene assigned. PROTEIN_ASSOCIATION:I3M17.fsa_assembly.RAST.CDS.823
- H2O + XTP → H plus + Phosphate + XDP in the cytosol_0. RXN0 5074c, no gene assigned. PROTEIN_ASSOCIATION:I3M17.fsa_assembly.RAST.CDS.2568
- ATP + H2O → PPi + 2 H plus + AMP in the cytosol_0. ATP diphosphohydrolase diphosphate forming, no gene assigned. PROTEIN_ASSOCIATION:I3M17.fsa_assembly.RAST.CDS.2218
- D Mannonate → H2O + 2 keto 3 deoxygluconate in the cytosol_0. D mannonate hydro lyase, no gene assigned. PROTEIN_ASSOCIATION:(I3M17.fsa_assembly.RAST.CDS.3639 or I3M17.fsa_assembly.RAST.CDS.168 or I3M17.fsa_assembly.RAST.CDS.1330)
- UDP glucose + D glucose 6 phosphate ⇌ UDP + Trehalose 6 phosphate in the cytosol_0. UDP glucose D glucose 6 phosphate 1 alpha D glucosyltransferase, no gene assigned. PROTEIN_ASSOCIATION:I3M17.fsa_assembly.RAST.CDS.1787
- H2O + Trehalose 6 phosphate → Phosphate + TRHL in the cytosol_0. Trehalose 6 phosphate phosphohydrolase, no gene assigned. PROTEIN_ASSOCIATION:I3M17.fsa_assembly.RAST.CDS.1787
- H2O + Gluconolactone → H plus + GLCN in the cytosol_0. D Glucono 1 5 lactone lactonohydrolase, no gene assigned. PROTEIN_ASSOCIATION:(I3M17.fsa_assembly.RAST.CDS.2292 or I3M17.fsa_assembly.RAST.CDS.58 or I3M17.fsa_assembly.RAST.CDS.50 or I3M17.fsa_assembly.RAST.CDS.3730)
- GLCN → H2O + 2 keto 3 deoxygluconate in the cytosol_0. D gluconate hydro lyase 2 dehydro 3 deoxy D gluconate forming, no gene assigned. PROTEIN_ASSOCIATION:(I3M17.fsa_assembly.RAST.CDS.172 or I3M17.fsa_assembly.RAST.CDS.2013 or I3M17.fsa_assembly.RAST.CDS.173 or I3M17.fsa_assembly.RAST.CDS.3877)
- ATP + GLCN → H plus + ADP + 6 Phospho D gluconate in the cytosol_0. ATP D Gluconate 6 phosphotransferase, no gene assigned. PROTEIN_ASSOCIATION:I3M17.fsa_assembly.RAST.CDS.223
- ATP + Pantetheine → H plus + ADP + Phosphopantetheine in the cytosol_0. ATP pantothenate 4 phosphotransferase, no gene assigned. PROTEIN_ASSOCIATION:(I3M17.fsa_assembly.RAST.CDS.2499 or I3M17.fsa_assembly.RAST.CDS.2251)
- H2O + 5 Hydroxyisourate → H plus + CO2 + Allantoin in the cytosol_0. R06064, no gene assigned. PROTEIN_ASSOCIATION:Unknown
- ATP + dIDP ⇌ ADP + dITP in the cytosol_0. ATP dIDP phosphotransferase, no gene assigned. PROTEIN_ASSOCIATION:I3M17.fsa_assembly.RAST.CDS.2529
- H2O + dITP → PPi + 2 H plus + dIMP in the cytosol_0. 2 Deoxyinosine 5 triphosphate pyrophosphohydrolase, no gene assigned. PROTEIN_ASSOCIATION:I3M17.fsa_assembly.RAST.CDS.4934
- H2O + 4 Nitrophenyl phosphate → Phosphate + PNP in the cytosol_0. 4 Nitrophenyl phosphate phosphohydrolase, no gene assigned. PROTEIN_ASSOCIATION:(I3M17.fsa_assembly.RAST.CDS.2189 or I3M17.fsa_assembly.RAST.CDS.3981 or I3M17.fsa_assembly.RAST.CDS.3332 or I3M17.fsa_assembly.RAST.CDS.1342 or I3M17.fsa_assembly.RAST.CDS.1338)
- Ubiquinone 8 + S Dihydroorotate → Ubiquinol 8 + Orotate in the cytosol_0. S dihydroorotate quinone oxidoreductase, no gene assigned. PROTEIN_ASSOCIATION:I3M17.fsa_assembly.RAST.CDS.3415
- R 3 hydroxy cis myristol 7 eoyl acyl carrier protein ⇌ H2O + trans 3 cis 7 myristoleoyl acyl carrier protein in the cytosol_0. 3 hydroxyacyl acyl carrier protein dehydratase n C14 1, no gene assigned. PROTEIN_ASSOCIATION:(I3M17.fsa_assembly.RAST.CDS.1107 or I3M17.fsa_assembly.RAST.CDS.2049)
- H2O + GTP → Formamidopyrimidine nucleoside triphosphate in the cytosol_0. GTP 8 9 hydrolase, no gene assigned. PROTEIN_ASSOCIATION:(I3M17.fsa_assembly.RAST.CDS.2345 or I3M17.fsa_assembly.RAST.CDS.2104)
- 24 UDP glucose + Stearoyllipoteichoic acid n24 linked unsubstituted ⇌ 24 UDP + Stearoyllipoteichoic acid n24 linked glucose substituted in the cytosol_0. stearoyl lipoteichoic acid synthesis n24 linked glucose substituted, no gene assigned. PROTEIN_ASSOCIATION:I3M17.fsa_assembly.RAST.CDS.2155
- D mannose 6 phosphate ⇌ D Mannose1 phosphate in the cytosol_0. D mannose 6 phosphate 1 6 phosphomutase, no gene assigned. PROTEIN_ASSOCIATION:I3M17.fsa_assembly.RAST.CDS.2220
- GTP + D Mannose1 phosphate → PPi + GDP mannose in the cytosol_0. GTP alpha D mannose 1 phosphate guanylyltransferase, no gene assigned. PROTEIN_ASSOCIATION:(I3M17.fsa_assembly.RAST.CDS.4853 or I3M17.fsa_assembly.RAST.CDS.564)
- GDP + D Mannose1 phosphate → GDP mannose + Phosphate in the cytosol_0. GDP D mannose 1 phosphate guanylyltransferase, no gene assigned. PROTEIN_ASSOCIATION:(I3M17.fsa_assembly.RAST.CDS.4853 or I3M17.fsa_assembly.RAST.CDS.564)
- L Lyxulose ⇌ L Lyxose in the cytosol_0. L lyxose aldose ketose isomerase, no gene assigned. PROTEIN_ASSOCIATION:I3M17.fsa_assembly.RAST.CDS.2456
- CoA + ATP + octadecenoate → PPi + AMP + Octadecenoyl CoA in the cytosol_0. fatty acid CoA ligase octadecenoate, no gene assigned. PROTEIN_ASSOCIATION:I3M17.fsa_assembly.RAST.CDS.1961
- 8 CoA + 8 NAD + 8 H2O + 7 O2 + Octadecenoyl CoA → 9 H plus + 9 Acetyl CoA + 8 NADH + 7 H2O2 in the cytosol_0. Fatty acid oxidation, no gene assigned. PROTEIN_ASSOCIATION:Unknown
- UDP + ATP ⇌ ADP + UTP in the cytosol_0. ATP UDP phosphotransferase, no gene assigned. PROTEIN_ASSOCIATION:I3M17.fsa_assembly.RAST.CDS.2529
- H2O + UTP → PPi + 2 H plus + UMP in the cytosol_0. Uridine triphosphate pyrophosphohydrolase, no gene assigned. PROTEIN_ASSOCIATION:I3M17.fsa_assembly.RAST.CDS.2218
- ATP + NH3 + UTP → 2 H plus + ADP + Phosphate + CTP in the cytosol_0. UTP ammonia ligase ADP forming, no gene assigned. PROTEIN_ASSOCIATION:I3M17.fsa_assembly.RAST.CDS.465
- CoA + ATP + Myristic acid → PPi + H plus + AMP + Myristoyl CoA in the cytosol_0. acyl coenzyme A ligase, no gene assigned. PROTEIN_ASSOCIATION:I3M17.fsa_assembly.RAST.CDS.1961
- NAD + 4 Phosphonooxy threonine → NADH + CO2 + 3 Amino 2 oxopropyl phosphate in the cytosol_0. 4 phosphonooxythreonine NAD oxidoreductase, no gene assigned. PROTEIN_ASSOCIATION:I3M17.fsa_assembly.RAST.CDS.2134
- alpha L Rhamnose ⇌ beta L Rhamnose in the cytosol_0. RXN0 5306c, no gene assigned. PROTEIN_ASSOCIATION:I3M17.fsa_assembly.RAST.CDS.4409
- PPi + Carboxyadenylated MPT synthases → ATP + MPT Synthases in the cytosol_0. adenylyltransferase and sulfurtransferase MOCS3, no gene assigned. PROTEIN_ASSOCIATION:I3M17.fsa_assembly.RAST.CDS.4572
- H2O2 + 2 Oxo 6 aminocaproate → CO2 + H2O + 5 Aminopentanoate in the cytosol_0. RXN 8243c, no gene assigned. PROTEIN_ASSOCIATION:Unknown
- PPi + Adenylated ThiS Proteins → ATP + Thi S in the cytosol_0. ATP ThiS adenylyltransferase, no gene assigned. PROTEIN_ASSOCIATION:I3M17.fsa_assembly.RAST.CDS.1847
- H2O + Cyanophycin ⇌ L Asp4 L Arg in the cytosol_0. rxn42177, no gene assigned. PROTEIN_ASSOCIATION:I3M17.fsa_assembly.RAST.CDS.876
- fe3 + Enterobactin → Fe enterochlin in the extracellular space. enterobactin FeIII binding spontaneous, no gene assigned. PROTEIN_ASSOCIATION:Unknown
- Sedoheptulose7 phosphate → D Glycero D manno heptose7 phosphate in the cytosol_0. D glycero beta D manno heptose 7 phosphate aldose ketose isomerase, no gene assigned. PROTEIN_ASSOCIATION:Unknown
- ATP + D Glycero D manno heptose7 phosphate → H plus + ADP + D Glycero D manno heptose1 7 bisphosphate in the cytosol_0. ATP D glycero beta D manno heptose 7 phosphate 1 phosphotransferase, no gene assigned. PROTEIN_ASSOCIATION:Unknown
- H2O + D Glycero D manno heptose1 7 bisphosphate → Phosphate + D Glycero D manno heptose1 phosphate in the cytosol_0. D glycero beta D manno heptose 1 7 bisphosphate 7 phosphohydrolase, no gene assigned. PROTEIN_ASSOCIATION:Unknown
- ATP + D Glycero D manno heptose1 phosphate → PPi + ADP D glycero D manno heptose in the cytosol_0. ATP D glycero beta D manno heptose 1 phosphate adenylyltransferase, no gene assigned. PROTEIN_ASSOCIATION:Unknown
- ADP D glycero D manno heptose → ADP L glycero D manno heptose in the cytosol_0. ADP D glycero D manno heptose 6 epimerase, no gene assigned. PROTEIN_ASSOCIATION:Unknown
- D glucose 6 phosphate → Glucose 1 phosphate in the cytosol_0. alpha D Glucose 1 phosphate 1 6 phosphomutase, no gene assigned. PROTEIN_ASSOCIATION:Unknown
- beta D Glucose 1 phosphate + D glucose 6 phosphate → Phosphate + Trehalose 6 phosphate in the cytosol_0. trehalose 6 phosphate phosphate b D glucosyltransferase, no gene assigned. PROTEIN_ASSOCIATION:Unknown
- ATP + 1 2 Diacyl sn glycerol dioctadecanoyl → ADP + 1 2 dioctadecanoyl sn glycerol 3 phosphate in the cytosol_0. diacylglycerol kinase n C18 0, no gene assigned. PROTEIN_ASSOCIATION:Unknown
- ATP + Pyridoxal → H plus + ADP + Pyridoxal phosphate in the cytosol_0. ATP pyridoxal 5 phosphotransferase, no gene assigned. PROTEIN_ASSOCIATION:Unknown
- ATP + Thiamin → H plus + TPP + AMP in the cytosol_0. ATP thiamine diphosphotransferase, no gene assigned. PROTEIN_ASSOCIATION:Unknown
- NAD + L Malate → Pyruvate + CO2 + NADH in the cytosol_0. S malate NAD plus oxidoreductase decarboxylating, no gene assigned. PROTEIN_ASSOCIATION:1A01.fsa_assembly.RAST.CDS.2075
- NADP + L Malate → Pyruvate + CO2 + NADPH in the cytosol_0. S Malate NADP plus oxidoreductaseoxaloacetate decarboxylating, no gene assigned. PROTEIN_ASSOCIATION:1A01.fsa_assembly.RAST.CDS.2349
- 2 5 Diamino 6 5 triphosphoryl 3 4 trihydroxy 2 oxopentyl amino 4 oxopyrimidine → H2O + 7 8 Dihydroneopterin 3 triphosphate in the cytosol_0. 2 Amino 4 hydroxy 6 erythro 1 2 3 trihydroxypropyl dihydropteridine triphosphate hydrolase, no gene assigned. PROTEIN_ASSOCIATION:((1A01.fsa_assembly.RAST.CDS.2715 or 1A01.fsa_assembly.RAST.CDS.4116 or 1A01.fsa_assembly.RAST.CDS.360) or 1A01.fsa_assembly.RAST.CDS.1638)
- Ubiquinone 8 + L Lactate → Pyruvate + Ubiquinol 8 in the cytosol_0. lactate oxidation, no gene assigned. PROTEIN_ASSOCIATION:1A01.fsa_assembly.RAST.CDS.3162
- 2 5 Diaminopyrimidine nucleoside triphosphate ⇌ 2 5 Diamino 6 5 triphosphoryl 3 4 trihydroxy 2 oxopentyl amino 4 oxopyrimidine in the cytosol_0. 2 5 Diaminopyrimidine nucleoside triphosphate mutase, no gene assigned. PROTEIN_ASSOCIATION:(1A01.fsa_assembly.RAST.CDS.4116 or 1A01.fsa_assembly.RAST.CDS.2715 or 1A01.fsa_assembly.RAST.CDS.360)
- ATP + Palmitate + 2 Acyl sn glycero 3 phosphoglycerol hexadecanoyl → PPi + H plus + AMP + Phosphatidylglycerol dihexadecanoyl in the cytosol_0. 2 acyl glycerophospho glycerol acyltransferase n C16 0, no gene assigned. PROTEIN_ASSOCIATION:1A01.fsa_assembly.RAST.CDS.3728
- ATP + N Acetyl L glutamate ⇌ ADP + n acetylglutamyl phosphate in the cytosol_0. ATP N acetyl L glutamate 5 phosphotransferase, no gene assigned. PROTEIN_ASSOCIATION:1A01.fsa_assembly.RAST.CDS.2358
- ATP + 5 Formyltetrahydrofolate → ADP + Phosphate + 5 10 Methenyltetrahydrofolate in the cytosol_0. 5 Formyltetrahydrofolate cyclo ligase ADP forming, no gene assigned. PROTEIN_ASSOCIATION:1A01.fsa_assembly.RAST.CDS.1251
- ATP + 2 Acyl sn glycero 3 phosphoethanolamine n C16 0 + Palmitate → PPi + H plus + AMP + phosphatidylethanolamine dihexadecanoyl in the cytosol_0. 2 acyl glycerophospho ethanolamine acyltransferase n C16 0, no gene assigned. PROTEIN_ASSOCIATION:1A01.fsa_assembly.RAST.CDS.3728
- H2O + NAD + L Histidinal → 2 H plus + NADH + L Histidine in the cytosol_0. L histidinal NAD plus oxidoreductase, no gene assigned. PROTEIN_ASSOCIATION:1A01.fsa_assembly.RAST.CDS.3909
- ATP + CoA + Palmitate → PPi + H plus + AMP + Palmitoyl CoA in the cytosol_0. Palmitate CoA ligase AMP forming, no gene assigned. PROTEIN_ASSOCIATION:(1A01.fsa_assembly.RAST.CDS.1423 or 1A01.fsa_assembly.RAST.CDS.1665 or 1A01.fsa_assembly.RAST.CDS.4972 or 1A01.fsa_assembly.RAST.CDS.4548)
- H2O + alpha Ribazole 5 phosphate → Phosphate + alpha Ribazole in the cytosol_0. R04594, no gene assigned. PROTEIN_ASSOCIATION:1A01.fsa_assembly.RAST.CDS.459
- ATP + Ala + UDP N acetylmuramoyl L alanyl gamma D glutamyl L lysine → H plus + ADP + Phosphate + UDPMurAcoyl L Ala D gamma Glu L Lys D Ala D Ala in the cytosol_0. UDP N acetylmuramoyl L alanyl D glutamyl L lysine alanyl D alanine, no gene assigned. PROTEIN_ASSOCIATION:1A01.fsa_assembly.RAST.CDS.4913
- D erythro imidazol glycerol phosphate → H2O + imidazole acetol phosphate in the cytosol_0. D erythro 1 Imidazol 4 ylglycerol 3 phosphate hydro lyase, no gene assigned. PROTEIN_ASSOCIATION:1A01.fsa_assembly.RAST.CDS.3911
- ATP + CoA + Myristic acid → PPi + H plus + AMP + Myristoyl CoA in the cytosol_0. acyl coenzyme A ligase, no gene assigned. PROTEIN_ASSOCIATION:(1A01.fsa_assembly.RAST.CDS.1423 or 1A01.fsa_assembly.RAST.CDS.4972 or 1A01.fsa_assembly.RAST.CDS.4548 or 1A01.fsa_assembly.RAST.CDS.1665)
- NADPH + O2 + 2 Octaprenyl 6 methoxyphenol → H plus + H2O + NADP + 2 Octaprenyl 6 methoxy 1 4 benzoquinone in the cytosol_0. R04989, no gene assigned. PROTEIN_ASSOCIATION:1A01.fsa_assembly.RAST.CDS.1254
- CMP KDO + phospho heptosyl phospho heptosyl heptosyl kdo2 lipidA → H plus + CMP + kdo phospho heptosyl phospho heptosyl heptosyl kdo2 lipidA in the cytosol_0. 3 deoxy D manno octulosonic acid transferase III LPS core biosynthesis, no gene assigned. PROTEIN_ASSOCIATION:Unknown
- ATP + heptosyl phospho heptosyl heptosyl kdo2 lipidA → H plus + ADP + phospho heptosyl phospho heptosyl heptosyl kdo2 lipidA in the cytosol_0. LPS heptose kinase II LPS core synthesis, no gene assigned. PROTEIN_ASSOCIATION:Unknown
- ADP L glycero D manno heptose + phospho heptosyl heptosyl kdo2 lipidA → ADP + heptosyl phospho heptosyl heptosyl kdo2 lipidA in the cytosol_0. heptosyltransferase III LPS core synthesis, no gene assigned. PROTEIN_ASSOCIATION:Unknown
- Prephytoene diphosphate → PPi + H plus + 15 cis Phytoene in the cytosol_0. prephytoene diphosphate geranylgeranyl diphosphate geranylgeranyltransferase, no gene assigned. PROTEIN_ASSOCIATION:I3M17.fsa_assembly.RAST.CDS.4619
- Prephytoene diphosphate → PPi + H plus + Phytoene in the cytosol_0. prephytoene diphosphate geranylgeranyl diphosphate geranylgeranyltransferase, no gene assigned. PROTEIN_ASSOCIATION:I3M17.fsa_assembly.RAST.CDS.4619
- 2 5 Diamino 6 5 triphosphoryl 3 4 trihydroxy 2 oxopentyl amino 4 oxopyrimidine → H2O + 7 8 Dihydroneopterin 3 triphosphate in the cytosol_0. 2 Amino 4 hydroxy 6 erythro 1 2 3 trihydroxypropyl dihydropteridine triphosphate hydrolase, no gene assigned. PROTEIN_ASSOCIATION:((I3M17.fsa_assembly.RAST.CDS.2104 or I3M17.fsa_assembly.RAST.CDS.2345) or I3M17.fsa_assembly.RAST.CDS.1624)
- 2 Geranylgeranyl diphosphate → PPi + H plus + Prephytoene diphosphate in the cytosol_0. Geranylgeranyl diphosphate geranylgeranyl diphosphate geranylgeranyltransferase, no gene assigned. PROTEIN_ASSOCIATION:I3M17.fsa_assembly.RAST.CDS.4619
- 2 5 Diaminopyrimidine nucleoside triphosphate ⇌ 2 5 Diamino 6 5 triphosphoryl 3 4 trihydroxy 2 oxopentyl amino 4 oxopyrimidine in the cytosol_0. 2 5 Diaminopyrimidine nucleoside triphosphate mutase, no gene assigned. PROTEIN_ASSOCIATION:((I3M17.fsa_assembly.RAST.CDS.2104 or I3M17.fsa_assembly.RAST.CDS.2345) or I3M17.fsa_assembly.RAST.CDS.3395)
- Hydroxypyruvate ⇌ Tartronate semialdehyde in the cytosol_0. hydroxypyruvate aldose ketose isomerase, no gene assigned. PROTEIN_ASSOCIATION:(I3M17.fsa_assembly.RAST.CDS.3944 or I3M17.fsa_assembly.RAST.CDS.2473 or I3M17.fsa_assembly.RAST.CDS.583)
- H2O + Nicotinamide ribonucleotide → Phosphate + N Ribosylnicotinamide in the cytosol_0. Nicotinamide ribonucleotide phosphohydrolase, no gene assigned. PROTEIN_ASSOCIATION:I3M17.fsa_assembly.RAST.CDS.1838
- ATP + N Ribosylnicotinamide → H plus + ADP + Nicotinamide ribonucleotide in the cytosol_0. ATP N ribosylnicotinamide 5 phosphotransferase, no gene assigned. PROTEIN_ASSOCIATION:I3M17.fsa_assembly.RAST.CDS.2432
- ATP + Nicotinamide ribonucleotide → PPi + NAD in the cytosol_0. ATP nicotinamide nucleotide adenylyltransferase, no gene assigned. PROTEIN_ASSOCIATION:I3M17.fsa_assembly.RAST.CDS.2984
- 3 Hydroxyanthranilate + O2 → H plus + 2 Amino 3 carboxymuconate semialdehyde in the cytosol_0. 3 Hydroxyanthranilate oxygen 3 4 oxidoreductase decyclizing, no gene assigned. PROTEIN_ASSOCIATION:I3M17.fsa_assembly.RAST.CDS.2543
- 2 Amino 3 carboxymuconate semialdehyde → H2O + Quinolinate in the cytosol_0. R04293, no gene assigned. PROTEIN_ASSOCIATION:Unknown
- NAD + H2O + L Histidinal → 2 H plus + NADH + L Histidine in the cytosol_0. L histidinal NAD plus oxidoreductase, no gene assigned. PROTEIN_ASSOCIATION:I3M17.fsa_assembly.RAST.CDS.1406
- H2O + Nicotinamide → NH3 + Niacin in the cytosol_0. Nicotinamide amidohydrolase, no gene assigned. PROTEIN_ASSOCIATION:I3M17.fsa_assembly.RAST.CDS.1144
- ATP + Deoxyadenosine → H plus + ADP + dAMP in the cytosol_0. ATP deoxyadenosine 5 phosphotransferase, no gene assigned. PROTEIN_ASSOCIATION:(I3M17.fsa_assembly.RAST.CDS.487 and I3M17.fsa_assembly.RAST.CDS.487)
- H2O + dAMP → Phosphate + Deoxyadenosine in the cytosol_0. 2 Deoxyadenosine 5 monophosphate phosphohydrolase, no gene assigned. PROTEIN_ASSOCIATION:(I3M17.fsa_assembly.RAST.CDS.1838 or (I3M17.fsa_assembly.RAST.CDS.2837 or I3M17.fsa_assembly.RAST.CDS.4344))
- CoA + ATP + Acetoacetate → PPi + H plus + AMP + Acetoacetyl CoA in the cytosol_0. Acetoacetate CoA ligase AMP forming, no gene assigned. PROTEIN_ASSOCIATION:I3M17.fsa_assembly.RAST.CDS.1961
- ATP + PAN → H plus + ADP + 4 phosphopantothenate in the cytosol_0. ATP pantothenate 4 phosphotransferase, no gene assigned. PROTEIN_ASSOCIATION:(I3M17.fsa_assembly.RAST.CDS.2499 or I3M17.fsa_assembly.RAST.CDS.2251)
- Ubiquinone 8 + D Lactate → Ubiquinol 8 + Pyruvate in the cytosol_0. DLACTDEHYDROGFAD RXNcmetaexpCPD 9956, no gene assigned. PROTEIN_ASSOCIATION:I3M17.fsa_assembly.RAST.CDS.2653
- H2O + 10 Formyltetrahydrofolate → H plus + Formate + Tetrahydrofolate in the cytosol_0. 10 Formyltetrahydrofolate amidohydrolase, no gene assigned. PROTEIN_ASSOCIATION:I3M17.fsa_assembly.RAST.CDS.2227
- ATP + Ala + UDP N acetylmuramoyl L alanyl gamma D glutamyl L lysine → H plus + ADP + Phosphate + UDPMurAcoyl L Ala D gamma Glu L Lys D Ala D Ala in the cytosol_0. UDP N acetylmuramoyl L alanyl D glutamyl L lysine alanyl D alanine, no gene assigned. PROTEIN_ASSOCIATION:(I3M17.fsa_assembly.RAST.CDS.5288 or I3M17.fsa_assembly.RAST.CDS.2561)
- 2 Inosose → H2O + DKDI in the cytosol_0. 2 4 63 5 Pentahydroxycyclohexanone hydro lyase, no gene assigned. PROTEIN_ASSOCIATION:I3M17.fsa_assembly.RAST.CDS.1897
- CoA + ATP + ocdca → PPi + H plus + AMP + strcoa in the cytosol_0. acyl coenzyme A ligase, no gene assigned. PROTEIN_ASSOCIATION:I3M17.fsa_assembly.RAST.CDS.1961
- D erythro imidazol glycerol phosphate → H2O + imidazole acetol phosphate in the cytosol_0. D erythro 1 Imidazol 4 ylglycerol 3 phosphate hydro lyase, no gene assigned. PROTEIN_ASSOCIATION:I3M17.fsa_assembly.RAST.CDS.1404
- Pyridoxine phosphate + O2 → Pyridoxal phosphate + H2O2 in the cytosol_0. Pyridoxine 5 phosphate oxygen oxidoreductase, no gene assigned. PROTEIN_ASSOCIATION:(I3M17.fsa_assembly.RAST.CDS.2425 or I3M17.fsa_assembly.RAST.CDS.1583)
- CMP KDO + phospho heptosyl phospho heptosyl heptosyl kdo2 lipidA → H plus + CMP + kdo phospho heptosyl phospho heptosyl heptosyl kdo2 lipidA in the cytosol_0. 3 deoxy D manno octulosonic acid transferase III LPS core biosynthesis, no gene assigned. PROTEIN_ASSOCIATION:Unknown
- ATP + heptosyl phospho heptosyl heptosyl kdo2 lipidA → H plus + ADP + phospho heptosyl phospho heptosyl heptosyl kdo2 lipidA in the cytosol_0. LPS heptose kinase II LPS core synthesis, no gene assigned. PROTEIN_ASSOCIATION:Unknown
- CoA + apo ACP → ACP + Adenosine 3 5 bisphosphate in the cytosol_0. CoA apo acyl carrier protein pantetheinephosphotransferase, no gene assigned. PROTEIN_ASSOCIATION:Unknown
- ADP L glycero D manno heptose + phospho heptosyl heptosyl kdo2 lipidA → ADP + heptosyl phospho heptosyl heptosyl kdo2 lipidA in the cytosol_0. heptosyltransferase III LPS core synthesis, no gene assigned. PROTEIN_ASSOCIATION:Unknown